# One carbon pool by folate - Chlamydia trachomatis F/SW5
KEGG pathway cfw00670
Organism: Chlamydia trachomatis F/SW5 (Prokaryotes > Bacteria > Chlamydiota > Chlamydia)
Genes are placed on KEGG's reference pathway by orthology. The organism may not use every step.
Class: Metabolism > Metabolism of cofactors and vitamins

C1-unit interconversion, prokaryotes (module M00140, partly present)
1) Tetrahydrofolate <=> 5,10-Methylenetetrahydrofolate. 5,10-Methylenetetrahydrofolate + Glycine + H2O <=> Tetrahydrofolate + L-Serine (R00945, EC 2.1.2.1). Catalysed by glycine hydroxymethyltransferase: glyA (FSW5_4401).
2) 5,10-Methylenetetrahydrofolate <=> 5,10-Methenyltetrahydrofolate. 5,10-Methylenetetrahydrofolate + NADP+ <=> 5,10-Methenyltetrahydrofolate + NADPH (R01220, EC 1.5.1.5). Catalysed by methylenetetrahydrofolate dehydrogenase (NADP+) / methenyltetrahydrofolate cyclohydrolase: folD (FSW5_0791).
3) 5,10-Methenyltetrahydrofolate <=> 10-Formyltetrahydrofolate. 5,10-Methenyltetrahydrofolate + H2O <=> 10-Formyltetrahydrofolate + H+ (R01655, EC 3.5.4.9). Catalysed by methylenetetrahydrofolate dehydrogenase (NADP+) / methenyltetrahydrofolate cyclohydrolase: folD.
4) 10-Formyltetrahydrofolate <=> Tetrahydrofolate. Reaction R00943. No gene is listed for this step.

Further reactions
  Dihydrofolate <=> Tetrahydrofolate. Tetrahydrofolate + NAD+ <=> Dihydrofolate + NADH + H+ (R00936, EC 1.5.1.3). Catalysed by dihydrofolate reductase: folA (FSW5_6231).
  Dihydrofolate <=> Tetrahydrofolate. Tetrahydrofolate + NADP+ <=> Dihydrofolate + NADPH + H+ (R00939, EC 1.5.1.3). Catalysed by dihydrofolate reductase: folA.
  Folinic acid => 5,10-Methenyltetrahydrofolate. ATP + Folinic acid + H+ <=> ADP + Orthophosphate + 5,10-Methenyltetrahydrofolate (R02301, EC 6.3.3.2). Catalysed by 5-formyltetrahydrofolate cyclo-ligase: FSW5_6601.
  10-Formyltetrahydrofolate => Tetrahydrofolate. L-Methionyl-tRNA + 10-Formyltetrahydrofolate <=> Tetrahydrofolate + N-Formylmethionyl-tRNA (R03940, EC 2.1.2.9). Catalysed by methionyl-tRNA formyltransferase: fmt (FSW5_5401).
  Folate => Tetrahydrofolate. Tetrahydrofolate + 2 NAD+ <=> Folate + 2 NADH + 2 H+ (R00937, EC 1.5.1.3). Catalysed by dihydrofolate reductase: folA.
  Folate => Tetrahydrofolate. Tetrahydrofolate + 2 NADP+ <=> Folate + 2 NADPH + 2 H+ (R00940, EC 1.5.1.3). Catalysed by dihydrofolate reductase: folA.
  Folate <=> Dihydrofolate. Dihydrofolate + NAD+ <=> Folate + NADH + H+ (R02235, EC 1.5.1.3). Catalysed by dihydrofolate reductase: folA.
  Folate <=> Dihydrofolate. Dihydrofolate + NADP+ <=> Folate + NADPH + H+ (R02236, EC 1.5.1.3). Catalysed by dihydrofolate reductase: folA.
